One subsystem of AGORA2 Escherichia coli KTE147, a genome-scale metabolic model of Escherichia coli KTE147, version 2.01: 13 reactions and 7 genes.

- N-Acetyl-D-galactosaminyl-1,4-beta-N-acetylneuraminyl-2,3-alpha-D- galactosyl-1,4-beta-D-glucosylceramide + H2O <-> N-acetylneuraminate + GA2 in the cytosol. N-Acetyl-D-galactosaminyl-(N-acetylneuraminyl)-D-galactosyl-D-glucosylceramide Hydrolase, encoded by WP_000871482.1.
- beta-D-Galactosyl-1,4-beta-D-glucosylceramide + N-acetylneuraminate <-> alpha-N-acetylneuraminosyl-(2->3)-beta-D-galactosyl-(1->4)-beta-D-glucosylceramide(1-) + H2O in the cytosol. (N-Acetylneuraminyl)-D-galactosyl-D-glucosylceramide hydrolase, encoded by WP_000871482.1.
- beta-D-Galactosyl-1,4-beta-D-glucosylceramide + H2O <-> D-Galactose + D-glucosyl-N-acylsphingosine in the cytosol. beta-D-Galactosyl-1,4-beta-D-glucosylceramide galactohydrolase, encoded by A313_RS05315.
- beta-D-Galactosyl-1,4-beta-D-glucosylceramide + H2O <-> beta D-Galactose + D-glucosyl-N-acylsphingosine in the cytosol. beta-D-Galactosyl-1,4-beta-D-glucosylceramide galactohydrolase, encoded by A313_RS05315.
- ceramide 1-phosphate(2-) + H2O -> N-acylsphingosine + phosphate in the cytosol. Phosphatidate Phosphatase (EC 3.1.3.4), encoded by WP_001469461.1.
- N-acylsphingosine + Phosphatidylcholine -> diglyceride + sphingomyelin betaine in the cytosol. Sphingomyelin Synthase (Homo Sapiens), encoded by WP_000461657.1.
- H2O + sphingomyelin betaine -> choline phosphate(1-) + N-acylsphingosine + H+ in the cytosol. Sphingomyelin Phosphodiesterase (EC 3.1.4.12), encoded by A313_RS08150.
- Phosphodimethylethanolamine + S-Adenosyl-L-methionine <-> S-Adenosyl-L-homocysteine + choline phosphate(1-) in the cytosol. S-Adenosyl-L-Methionine:Phosphodimethylethanolamine N-Methyltransferase (EC 2.1.1.103), encoded by WP_000139107.1.
- N-methylethanolaminium phosphate(1-) + S-Adenosyl-L-methionine <-> Phosphodimethylethanolamine + S-Adenosyl-L-homocysteine + 2 H+ in the cytosol. S-Adenosyl-L-Methionine:Methylethanolamine Phosphate N-Methyltransferase (EC 2.1.1.103), encoded by WP_000139107.1.
- H2O + sphingosine 1-phosphate(1-) -> phosphate + sphingosine(1+) in the cytosol. Phosphatidate Phosphatase (EC 3.1.3.4), encoded by WP_001469461.1.
- N-acetylneuraminosyl-D-galactosyl-N-acetyl-D-galactosaminyl-(N-acetylneuraminosyl)-D-galactosyl-D-glucosylceramide dianion + H2O -> N-acetylneuraminate + ganglioside GM1 in the cytosol. Sialidase, Cytosol (Neu2), encoded by WP_000871482.1.
- H+ + Palmitoyl-CoA (n-C16:0CoA) + L-serine -> (2S)-1-hydroxy-3-oxooctadecan-2-aminium + CO2 + CoA in the cytosol. Serine C-Palmitoyltransferase (EC 2.3.1.50), encoded by WP_000184858.1.
- H2O + (2S,3R)-2-azaniumyl-3-hydroxyoctadecyl phosphate -> phosphate + sphinganine(1+) in the cytosol. 3-Sn-Phosphatidate Phosphohydrolase Sphingolipid Metabolism (EC 3.1.3.4), encoded by WP_001469461.1.

Genes: WP_000871482.1, A313_RS05315, WP_001469461.1, A313_RS08150, WP_000184858.1, WP_000461657.1, WP_000139107.1

Subsystem: Sphingolipid metabolism